blankName (saracardoso/Metabolic_Models): Pentose and glucuronate interconversions
Organism: Homo sapiens
15 reactions and 13 genes.

1. MAR04592, EC 1.1.1.21
   D-xylose + H+ + NADPH → NADP+ + xylitol  (cytosol)
   Genes: AKR1B1 or AKR1B10 Closed in the default model.

2. MAR04591, EC 1.1.1.15
   NAD+ + xylitol → H+ + L-xylulose + NADH  (cytosol)
   Genes: PECR or MECR
   Evidence: PMID 13373783

3. MAR04590, EC 1.1.1.10
   H+ + L-xylulose + NADPH → NADP+ + xylitol  (cytosol)
   Genes: DCXR
   Evidence: PMID 28341, 4397414, 6821187

4. MAR04593, EC 1.1.1.9
   NAD+ + xylitol → D-xylulose + H+ + NADH  (cytosol)
   Genes: SORD

5. MAR04595, EC 2.7.1.17
   ADP + D-xylulose-5-phosphate + H+ ⇌ ATP + D-xylulose  (cytosol)
   Genes: XYLB

6. MAR08342
   H+ + L-xylulose + NADH ⇌ L-arabitol + NAD+  (cytosol)

7. MAR08353
   3-dehydro-L-gulonate + H+ ⇌ CO2 + L-xylulose  (cytosol)

8. MAR08341, EC 1.1.1.21, 1.1.1.2
   H+ + L-arabinose + NADPH → L-arabitol + NADP+  (cytosol)
   Genes: AKR7A2 or AKR1B1 or AKR1A1

9. MAR08344
   glucuronate + H+ + NADPH ⇌ L-gulonate + NADP+  (endoplasmic reticulum)
   Genes: AKR1A1

10. MAR08352
   3-dehydro-L-gulonate + H+ + NADH ⇌ L-gulonate + NAD+  (cytosol)
   Genes: CRYL1

11. MAR06537, EC 1.1.1.2
   glucuronate + H+ + NADPH ⇌ L-gulonate + NADP+  (cytosol)
   Genes: AKR1A1
   Evidence: PMID 1748675

12. MAR08726
   ATP + D-ribulose → ADP + H+ + ribulose-5-phosphate  (cytosol)
   Genes: RBKS

13. MAR08727, EC 2.4.1.117
   H2O + UDP-glucuronate → D-glucuronate 1-phosphate + 2 H+ + UMP  (cytosol)
   Genes: ALG5

14. MAR08728
   D-glucuronate 1-phosphate + H2O → glucuronate + Pi  (cytosol)

15. MAR08729, EC 4.1.1.35
   H2O + UDP-glucuronate → glucuronate + H+ + UDP  (cytosol)
   Genes: UXS1

Genes: DCXR, PECR, MECR, AKR1B1, AKR1B10, SORD, XYLB, AKR7A2, AKR1A1, CRYL1, RBKS, ALG5, UXS1